A KEGG organism pathway
Organism: Aeromonas hydrophila pc104A (Prokaryotes > Bacteria > other Gammaproteobacteria > Aeromonas)
The steps and any description are KEGG's general ones. This genome's genes are matched to them by orthology.

[Reaction sequence 1 (genes listed for only part of it)]
1. Triacylglycerol => 1,2-Diacyl-sn-glycerol. Triacylglycerol + H2O <=> 1,2-Diacyl-sn-glycerol + Fatty acid (R02250, EC 3.1.1.3). Catalysed by triacylglycerol lipase: V429_02780.
2. 1,2-Diacyl-sn-glycerol => 1-Acylglycerol. 1,2-Diacyl-sn-glycerol + H2O <=> 1-Acylglycerol + Fatty acid (R02687, EC 3.1.1.3). Catalysed by triacylglycerol lipase: V429_02780.
3. 1-Acylglycerol => Glycerol. Reaction R01351. No gene is listed for this step.

[Further reactions]
- sn-Glycerol 3-phosphate => 1-Acyl-sn-glycerol 3-phosphate. sn-Glycerol 3-phosphate + Acyl-CoA <=> 1-Acyl-sn-glycerol 3-phosphate + CoA (R00851, EC 2.3.1.15). Catalysed by glycerol-3-phosphate O-acyltransferase: V429_01010.
- 1-Acyl-sn-glycerol 3-phosphate => Phosphatidate. Phosphatidate + CoA <=> 1-Acyl-sn-glycerol 3-phosphate + Acyl-CoA (R02241, EC 2.3.1.51). Catalysed by 1-acyl-sn-glycerol-3-phosphate acyltransferase: V429_20760.
- 1,2-Diacyl-sn-glycerol => Triacylglycerol. Triacylglycerol + CoA <=> 1,2-Diacyl-sn-glycerol + Acyl-CoA (R02251, EC 2.3.1.20). Catalysed by wax synthase / diacylglycerol O-acyltransferase: V429_11950.
- Glycerol => sn-Glycerol 3-phosphate. ATP + Glycerol <=> ADP + sn-Glycerol 3-phosphate (R00847, EC 2.7.1.30). Catalysed by glycerol kinase: glpK (V429_09320).
- Acyl phosphate + sn-Glycerol 3-phosphate => 1-Acyl-sn-glycerol 3-phosphate. Acyl phosphate + sn-Glycerol 3-phosphate <=> 1-Acyl-sn-glycerol 3-phosphate + Orthophosphate (R12241, EC 2.3.1.275). Catalysed by acyl phosphate:glycerol-3-phosphate acyltransferase: V429_21285.
- 1,2-Diacyl-sn-glycerol => Phosphatidate. ATP + 1,2-Diacyl-sn-glycerol <=> ADP + Phosphatidate (R02240, EC 2.7.1.107). Catalysed by diacylglycerol kinase (ATP): V429_15030.
- Digalactosyl-diacylglycerol => 1,2-Diacyl-3-beta-D-galactosyl-sn-glycerol. Digalactosyl-diacylglycerol + H2O <=> 1,2-Diacyl-3-beta-D-galactosyl-sn-glycerol + D-Galactose (R04470, EC 3.2.1.22). Catalysed by alpha-galactosidase: V429_10565.
- Glycerol <=> Glycerone. Glycerol + NAD+ <=> Glycerone + NADH + H+ (R01034, EC 1.1.1.6). Catalysed by glycerol dehydrogenase: V429_11220, gldA (V429_22100).
- Glycerone => Glycerone phosphate. Phosphoenolpyruvate + Glycerone <=> Pyruvate + Glycerone phosphate (R01012, EC 2.7.1.121). Catalysed by phosphoenolpyruvate---glycerone phosphotransferase subunit DhaK: V429_22115; phosphoenolpyruvate---glycerone phosphotransferase subunit DhaL: V429_22110; phosphoenolpyruvate---glycerone phosphotransferase subunit DhaM: V429_22105.
- D-Glycerate => 2-Phospho-D-glycerate. D-Glycerate + ATP <=> 2-Phospho-D-glycerate + ADP (R08572, EC 2.7.1.165). Catalysed by glycerate 2-kinase: V429_03450.
- Acyl-[acyl-carrier protein] => Acyl phosphate. Acyl-[acyl-carrier protein] + Orthophosphate <=> Acyl phosphate + Acyl-carrier protein (R12240, EC 2.3.1.274). Catalysed by phosphate acyltransferase: V429_12060.

The pathway described above: Glycerolipid metabolism - Aeromonas hydrophila pc104A
KEGG pathway ahp00561
Class: Metabolism > Lipid metabolism
